A KEGG organism pathway
Organism: Thermococcus argininiproducens (Prokaryotes > Archaea > Methanobacteriota > Thermococcus)
The steps and any description are KEGG's general ones. This genome's genes are matched to them by orthology.

## Reaction sequence 1 (genes listed for only part of it)
1) Sulfate => Adenylyl sulfate. ATP + Sulfate <=> Diphosphate + Adenylyl sulfate (R00529, EC 2.7.7.4). Catalysed by sulfate adenylyltransferase: sat (K1720_02910).
2) Adenylyl sulfate => 3'-Phosphoadenylyl sulfate. ATP + Adenylyl sulfate <=> ADP + 3'-Phosphoadenylyl sulfate (R00509, EC 2.7.1.25). Catalysed by adenylylsulfate kinase: cysC (K1720_02925).
3) 3'-Phosphoadenylyl sulfate => Sulfite. Thioredoxin + 3'-Phosphoadenylyl sulfate <=> Thioredoxin disulfide + Sulfite + Adenosine 3',5'-bisphosphate (R02021, EC 1.8.4.8). Catalysed by phosphoadenosine phosphosulfate reductase: K1720_08610.
4) Sulfite => Hydrogen sulfide. Reaction R00858 or R00859. No gene is listed for this step.

## Further reactions
  Links Hydrogen sulfide and Sulfur. Hydrogen sulfide + NAD+ <=> Sulfur + NADH + H+ (R10419, EC 1.8.1.18). Catalysed by CoA-dependent NAD(P)H sulfur oxidoreductase: cdr (K1720_04445).
  Links Hydrogen sulfide and Sulfur. Hydrogen sulfide + NADP+ <=> Sulfur + NADPH + H+ (R10438, EC 1.8.1.18). Catalysed by CoA-dependent NAD(P)H sulfur oxidoreductase: cdr.

The pathway described above: Sulfur cycle - Thermococcus argininiproducens
KEGG pathway thei01320
Class: Pathway map

Sulfur is one of the six most common chemical elements CHNOPS that constitute living organisms. This map shows a biogeochemical cycle of sulfur compounds and how different microorganisms are responsible for chemical transformations under different environments including atmospheric, hydrospheric and lithospheric environments. Details of chemical reactions and responsible enzymes are shown in map00920 for Sulfur metabolism. Here chemical transformations are represented by KEGG modules, including sulfur reduction from elemental sulfur to hydrogen sulfide by sulfur-reducing bacteria and archaea, sulfide oxidation from hydrogen sulfide to elemental sulfur by sulfur-oxidizing phototrophs, sulfur oxidataion from thiosulfate to sulfate by sulfur-oxidizing chemotrophs, dissimilatory sulfate reduction by sulfate-reducing bacteria and archaea, and assimilatory sulfate reduction by both prokaryotes and eukaryotes excluding animals.

## Modules complete in this genome
  Sulfur reduction, sulfur => sulfide (M00986)
